Terpenoid backbone biosynthesis in Salmonella enterica subsp enterica serovar Agona str 40 E 08
Subsystem of AGORA2 Salmonella enterica subsp enterica serovar Agona str 40 E 08, a genome-scale metabolic model of Salmonella enterica subsp enterica serovar Agona str 40 E 08, version 2.01. It holds 19 reactions and 18 genes.

- Glyceraldehyde 3-phosphate + H+ + Pyruvate => CO2 + 1-deoxy-D-xylulose 5-phosphate in the cytosol. 1-deoxy-D-xylulose 5-phosphate synthase (EC 4.1.3.37), encoded by 1265622.3.824.peg.
- 1-deoxy-D-xylulose 5-phosphate + H+ + NADPH <=> 2-C-methyl-D-erythritol 4-phosphate + NADP+ in the cytosol. 1-deoxy-D-xylulose reductoisomerase, reversible (EC 1.1.1.267), encoded by SA40A_RS27985 or WP_000811905.1.
- 2-C-methyl-D-erythritol 4-phosphate + CTP + H+ => 4-(cytidine 5-diphospho)-2-C-methyl-D-erythritol + Diphosphate in the cytosol. 2-C-methyl-D-erythritol 4-phosphate cytidylyltransferase (EC 2.7.7.60), encoded by SA40A_RS08480 or WP_000741640.1.
- 4-(cytidine 5-diphospho)-2-C-methyl-D-erythritol + ATP => 2-phospho-4-(cytidine 5-diphospho)-2-C-methyl-D-erythritol + ADP + H+ in the cytosol. 4-(cytidine 5-diphospho)-2-C-methyl-D-erythritol kinase (EC 2.7.1.148), encoded by SA40A_RS17745.
- 2-phospho-4-(cytidine 5-diphospho)-2-C-methyl-D-erythritol => 2-C-methyl-D-erythritol 2,4-cyclodiphosphate + CMP in the cytosol. 2-C-methyl-D-erythritol 2,4-cyclodiphosphate synthase (EC 4.6.1.12), encoded by SA40A_RS08485 or WP_001219244.1.
- 2-C-methyl-D-erythritol 2,4-cyclodiphosphate + NADH => 1-hydroxy-2-methyl-2-(E)-butenyl 4-diphosphate + H2O + NAD+ in the cytosol. 2C-methyl-D-erythritol 2,4 cyclodiphosphate dehydratase (EC 1.17.7.1), encoded by SA40A_RS20380.
- 1-hydroxy-2-methyl-2-(E)-butenyl 4-diphosphate + H+ + NADH => Dimethylallyl diphosphate + H2O + NAD+ in the cytosol. 1-hydroxy-2-methyl-2-(E)-butenyl 4-diphosphate reductase (dmpp) (EC 1.17.1.2), encoded by WP_001166428.1 or SA40A_RS21680.
- Aspulvinone E + 2 Dimethylallyl diphosphate <=> Aspulvinone H + 2 Diphosphate in the cytosol. Dimethylallyl-diphosphate:aspulvinone-E dimethylallyltransferase, encoded by SA40A_RS22045.
- 1-hydroxy-2-methyl-2-(E)-butenyl 4-diphosphate + H+ + NADPH <=> Dimethylallyl diphosphate + H2O + NADP+ in the cytosol. 4-hydroxy-3-methylbut-2-enyl diphosphate reductase (NADP), reversible (EC 1.17.1.2), encoded by WP_001166428.1 or SA40A_RS21680.
- Dimethylallyl diphosphate + Leachianone G <=> Diphosphate + Sophoraflavanone G in the cytosol. dimethylallyl-diphosphate:leachianone-G 2-dimethylallyltransferase, encoded by SA40A_RS27565.
- Dimethylallyl diphosphate + Naringenin <=> Flavaprenin + Diphosphate in the cytosol. dimethylallyl-diphosphate:naringenin 8-dimethylallyltransferase, encoded by WP_000139636.1 or SA40A_RS25340.
- 1-hydroxy-2-methyl-2-(E)-butenyl 4-diphosphate + H+ + NADH => H2O + Isopentenyl diphosphate + NAD+ in the cytosol. 1-hydroxy-2-methyl-2-(E)-butenyl 4-diphosphate reductase (ipdp) (EC 1.17.1.2), encoded by SA40A_RS21680 or WP_001166428.1.
- 2-trans,6-trans,10-trans-geranylgeranyl diphosphate(3-) + Isopentenyl diphosphate => all-trans-Pentaprenyl diphosphate + Diphosphate in the cytosol. geranylgeranyltranstransferase (EC 2.5.1.81), encoded by SA40A_RS19350 or WP_001047354.1.
- Isopentenyl diphosphate + all-trans-Pentaprenyl diphosphate => all-trans-Hexaprenyl diphosphate + Diphosphate in the cytosol. trans-pentaprenyltranstransferase (EC 2.5.1.90), encoded by SA40A_RS19350 or WP_001047354.1.
- all-trans-Hexaprenyl diphosphate + Isopentenyl diphosphate => all-trans-Heptaprenyl diphosphate + Diphosphate in the cytosol. trans-hexaprenyltranstransferase (EC 2.5.1.30), encoded by SA40A_RS19350 or WP_001047354.1.
- all-trans-Heptaprenyl diphosphate + Isopentenyl diphosphate => all-trans-Octaprenyl diphosphate + Diphosphate in the cytosol. all-trans-Heptaprenyltransferase (EC 2.5.1.90), encoded by SA40A_RS19350 or WP_001047354.1.
- 1-hydroxy-2-methyl-2-(E)-butenyl 4-diphosphate + H+ + NADPH => H2O + Isopentenyl diphosphate + NADP+ in the cytosol. isopentenyl-diphosphateNAD(P)+ oxidoreductase (EC 1.17.1.2), encoded by SA40A_RS21680 or WP_001166428.1.
- H2O + O2 + Prenyl-L-cysteine => L-cysteine + Hydrogen peroxide + Prenal in the cytosol. S-prenyl-L-cysteine:oxygen oxidoreductase, encoded by WP_000051466.1.
- 4-hydroxybenzoate + all-trans-Nonaprenyl diphosphate; solanesyl diphosphate <=> Nonaprenyl-4-hydroxybenzoate + Diphosphate in the cytosol. solanesyl-diphosphate:4-hydroxybenzoate nonaprenyltransferase, encoded by SA40A_RS22045.

Genes: SA40A_RS17745, SA40A_RS22045, WP_001166428.1, SA40A_RS21680, SA40A_RS27985, WP_000811905.1, 1265622.3.824.peg, SA40A_RS19350, WP_001047354.1, SA40A_RS27565, SA40A_RS20380, SA40A_RS08485, WP_001219244.1, SA40A_RS08480, WP_000741640.1, WP_000139636.1, SA40A_RS25340, WP_000051466.1